P1_C1 (Mvgnu/glyclact): Cysteine Metabolism
Organism: an organism or community that the file does not name
14 reactions and 33 genes.
The model file names no subsystems; reactions are grouped by the subsystem or pathway that their identifiers have in BiGG, VMH, KEGG or MetaCyc, so a group may be only a fragment of its pathway.

- Cys Gly + H2O => L-Cysteine + Glycine in the cytosol. Alanyl aminopeptidase (cys-gly) (EC 3.4.11.1, 3.4.11.2, 3.4.11.23, 3.4.13.-, 3.4.13.18), encoded by PJILOCCA_00578 or PJILOCCA_01337 or PJILOCCA_02278 or PJILOCCA_03420 or PJILOCCA_03557 or PJILOCCA_03784 or PJILOCCA_03791.
- L-Cysteine + H2O => Hydrogen sulfide + Ammonium + Pyruvate in the cytosol. Cysteine Desulfhydrase (EC 4.4.1.1, 4.4.1.28, 4.4.1.8), encoded by PJILOCCA_01591 or PJILOCCA_02951 or PJILOCCA_04504.
- O-Acetyl-L-serine + Hydrogen sulfide => Acetate + L-Cysteine + H+ in the cytosol. Cysteine synthase (EC 2.5.1.47, 2.5.1.65), encoded by PJILOCCA_01134 or PJILOCCA_03687 or PJILOCCA_03695.
- L-Cysteine <=> L-Alanine + Sulfur in the cytosol. Cysteine desulfurase, encoded by PJILOCCA_03791.
- 2-Oxoglutarate + L-Cysteine => L-Glutamate + Mercaptopyruvate in the cytosol. Cysteine transaminase (EC 2.6.1.1, 2.6.1.3), encoded by PJILOCCA_00582.
- Hydrogen cyanide + Mercaptopyruvate => H+ + Pyruvate + Thiocyanate in the cytosol. 3-mercaptopyruvate sulfurtransferase (EC 2.8.1.2), encoded by PJILOCCA_03779.
- D-Cysteine + H2O => Hydrogen sulfide + Ammonium + Pyruvate in the cytosol. D-cysteine desulfhydrase (EC 4.4.1.15), encoded by PJILOCCA_01951.
- ATP + GTP + H2O + Sulfate => Adenosine 5'-phosphosulfate + GDP + Phosphate + Diphosphate in the cytosol. Sulfate adenyltransferase (EC 2.7.7.4), encoded by PJILOCCA_04078 or (PJILOCCA_04078 and PJILOCCA_04079).
- Adenosine 5'-phosphosulfate + ATP => ADP + H+ + 3'-Phosphoadenylyl sulfate in the cytosol. Adenylyl-sulfate kinase (EC 2.7.1.25), encoded by PJILOCCA_04080.
- 3'-Phosphoadenylyl sulfate + Reduced thioredoxin => 2 H+ + Adenosine 3',5'-bisphosphate + Sulfite + Oxidized thioredoxin in the cytosol. Phosphoadenylyl-sulfate reductase (thioredoxin) (EC 1.8.4.8), encoded by PJILOCCA_00511 or PJILOCCA_00681 or PJILOCCA_01074 or (PJILOCCA_03849 and PJILOCCA_04076) or (PJILOCCA_04076 and PJILOCCA_04625).
- H2O + Adenosine 3',5'-bisphosphate => AMP + Phosphate in the cytosol. 3',5'-bisphosphate nucleotidase (EC 3.1.3.7, 3.1.3.97), encoded by PJILOCCA_03632.
- 5 H+ + 3 NADPH + Sulfite => 3 H2O + Hydrogen sulfide + 3 NADP+ in the cytosol. Sulfite reductase (NADPH2) (EC 1.8.1.2), encoded by PJILOCCA_04074 and PJILOCCA_04075.
- Glutaredoxin (reduced) + 3'-Phosphoadenylyl sulfate => Glutaredoxin (oxidized) + 2 H+ + Adenosine 3',5'-bisphosphate + Sulfite in the cytosol. Phosphoadenylyl-sulfate reductase (glutaredoxin) (EC 1.8.4.8), encoded by PJILOCCA_00025 or PJILOCCA_00647 or PJILOCCA_04076 or PJILOCCA_04461 or (PJILOCCA_00025 and PJILOCCA_04076) or (PJILOCCA_00647 and PJILOCCA_04076) or (PJILOCCA_01655 and PJILOCCA_04076).
- Acetyl-CoA + L-Serine <=> O-Acetyl-L-serine + CoA in the cytosol. Serine O-acetyltransferase (EC 2.3.1.30), encoded by PJILOCCA_01652.

Genes: PJILOCCA_04080, PJILOCCA_00578, PJILOCCA_01337, PJILOCCA_02278, PJILOCCA_03420, PJILOCCA_03557, PJILOCCA_03784, PJILOCCA_03791, PJILOCCA_03632, PJILOCCA_01951, PJILOCCA_01591, PJILOCCA_02951, PJILOCCA_04504, PJILOCCA_01134, PJILOCCA_03687, PJILOCCA_03695, PJILOCCA_00582, PJILOCCA_03779, PJILOCCA_00511, PJILOCCA_00681, PJILOCCA_01074, PJILOCCA_03849, PJILOCCA_04076, PJILOCCA_04625, PJILOCCA_00025, PJILOCCA_00647, PJILOCCA_04461, PJILOCCA_01655, PJILOCCA_04078, PJILOCCA_04079, PJILOCCA_01652, PJILOCCA_04074, PJILOCCA_04075